Pathway: Peroxisome - Paenibacillus sp. FSL R7-0273
KEGG pathway paea04146
Organism: Paenibacillus sp. FSL R7-0273 (Prokaryotes > Bacteria > Bacilli > Paenibacillus)
Derived from the reference map by orthology, which does not show that the pathway is active here.
Class: Cellular Processes > Transport and catabolism

Peroxisomes are essential organelles that play a key role in redox signalling and lipid homeostasis. They contribute to many crucial metabolic processes such as fatty acid oxidation, biosynthesis of ether lipids and free radical detoxification. The biogenesis of peroxisomes starts with the early peroxins PEX3, PEX16 and PEX19 and proceeds via several steps. The import of membrane proteins into peroxisomes needs PEX19 for recognition, targeting and insertion via docking at PEX3. Matrix proteins in the cytosol are recognized by peroxisomal targeting signals (PTS) and transported to the docking complex at the peroxisomal membrane. Peroxisomes' deficiencies lead to severe and often fatal inherited peroxisomal disorders (PD). PDs are usually classified in two groups. The first group is disorders of peroxisome biogenesis which include Zellweger syndrome, and the second group is single peroxisomal enzyme deficiencies.

Genes
  R70723_12480: hypothetical protein [K01897; EC 6.2.1.3]
  R70723_05160: NTP pyrophosphohydrolase [K03426; EC 3.6.1.22]
  R70723_31765: NUDIX hydrolase [K03426; EC 3.6.1.22]
  R70723_10590: isocitrate dehydrogenase [K00031; EC 1.1.1.42]
  R70723_03765: catalase [K03781; EC 1.11.1.6]
  R70723_31815: hypothetical protein [K03781; EC 1.11.1.6]
  R70723_02700: superoxide dismutase [K04564; EC 1.15.1.1]
  R70723_02740: superoxide dismutase [K04564; EC 1.15.1.1]
